Cardiolipin Biosynthesis CL(8:0/13:0/17:0/i-24:0) (SMP0227642)

Organism: Homo sapiens
Category: Metabolite Pathway / Metabolic

Description:
Cardiolipin (CL) is an important component of the inner mitochondrial membrane where it constitutes about 20% of the total lipid composition. It is essential for the optimal function of numerous enzymes that are involved in mitochondrial energy metabolism (Wikipedia). Cardiolipin biosynthesis occurs mainly in the mitochondria, but there also exists an alternative synthesis route for CDP-diacylglycerol that takes place in the endoplasmic reticulum. This second route may supplement this pathway. All membrane-localized enzymes are coloured dark green in the image. First, dihydroxyacetone phosphate (or glycerone phosphate) from glycolysis is used by the cytosolic enzyme glycerol-3-phosphate dehydrogenase [NAD(+)] to synthesize sn-glycerol 3-phosphate. Second, the mitochondrial outer membrane enzyme glycerol-3-phosphate acyltransferase esterifies an acyl-group to the sn-1 position of sn-glycerol 3-phosphate to form 1-acyl-sn-glycerol 3-phosphate (lysophosphatidic acid or LPA). Third, the enzyme 1-acyl-sn-glycerol-3-phosphate acyltransferase converts LPA into phosphatidic acid (PA or 1,2-diacyl-sn-glycerol 3-phosphate) by esterifying an acyl-group to the sn-2 position of the glycerol backbone. PA is then transferred to the inner mitochondrial membrane to continue cardiolipin synthesis. Fourth, magnesium-dependent phosphatidate cytidylyltransferase catalyzes the conversion of PA into CDP-diacylglycerol. Fifth, CDP-diacylglycerol--glycerol-3-phosphate 3-phosphatidyltransferase synthesizes phosphatidylglycerophosphate (PGP). Sixth, phosphatidylglycerophosphatase and protein-tyrosine phosphatase dephosphorylates PGP to form phosphatidylglycerol (PG). Last, cardiolipin synthase catalyzes the synthesis of cardiolipin by transferring a phosphatidyl group from a second CDP-diacylglycerol to PG. It requires a divalent metal cation cofactor.

References:
PMID 16678169, PMID 21173190, PMID 22409430, PMID 18238778, PMID 24549054, PMID 7772607, PMID 14702039, PMID 17974005